Fructose and mannose metabolism in an organism or community that the file does not name
Subsystem of SRR9222331.asm1 (Gibbons-Lab/2021_microbiome_course_data), a genome-scale metabolic model of an organism or community that the file does not name. It holds 9 reactions and 6 genes.
The model file names no subsystems; reactions are grouped by the subsystem or pathway that their identifiers have in BiGG, VMH, KEGG or MetaCyc, so a group may be only a fragment of its pathway.

1. A6PAG
   ATP + D-Galactose → ADP + D-Galactose 6-phosphate + H+  (cytosol)
   Genes: k79_75_38

2. A6PAG2
   ATP + Beta D-Galactose → ADP + D-Galactose 6-phosphate + H+  (cytosol)
   Genes: k79_75_38

3. ABFPT2
   ATP + Beta-D-fructose → ADP + D-Fructose 6-phosphate + H+  (cytosol)

4. CD6P
   CTP + D-Fructose 6-phosphate → CDP + D-Fructose 1,6-bisphosphate + H+  (cytosol)
   Genes: k79_74_84

5. ID6P
   D-Fructose 6-phosphate + ITP → D-Fructose 1,6-bisphosphate + H+ + IDP  (cytosol)
   Genes: k79_74_84

6. UTP:D-fructose-6-phosphate 1-phosphotransferase EC:2.7.1.11 (r0191)
   D-Fructose 6-phosphate + UTP → D-Fructose 1,6-bisphosphate + H+ + UDP  (cytosol)
   Genes: k79_74_84

7. D Fructose 1 phosphate D glyceraldehyde 3 phosphate lyase (FBA2), EC 4.1.2.13
   D-Fructose 1-phosphate ⇌ Dihydroxyacetone phosphate + D-Glyceraldehyde  (cytosol)
   Genes: k79_41_13 or k79_70_16

8. Mannose 1 phosphate guanylyltransferase (MAN1PT), EC 2.7.7.13
   GTP + H+ + D-Mannose 1-phosphate → GDP-D-mannose + Diphosphate  (cytosol)
   Genes: k79_40_19

9. D sorbitol dehydrogenase  D fructose producing (SBTD_D2), EC 1.1.1.14, 1.1.1.15
   NAD+ + D-Sorbitol → D-Fructose + H+ + NADH  (cytosol)
   Genes: k79_106_69

Genes: k79_75_38, k79_74_84, k79_41_13, k79_70_16, k79_40_19, k79_106_69